Path2Models BMID000000141051: Thiamine metabolism
Organism: Burkholderia cenocepacia (strain MC0-3)
11 reactions and 17 genes.
The model assigns no subsystems; reactions are grouped by the KEGG pathway of their KEGG reaction, so a group may be only a fragment of its pathway. Arrows are two-way because the pipeline did not curate directions.

1. glycine oxidase (MNXR17317_i), EC 1.4.3.19
   2-iminoacetate <-> glycine  (intracellular)
   Genes: Bcenmc03_0389

2. L-cysteine:[ThiI] sulfurtransferase (MNXR48815_i), EC 2.8.1.7
   L-cysteine zwitterion + [Enzyme]-cysteine <-> L-alanine zwitterion + [Enzyme]-S-sulfanylcysteine  (intracellular)
   Genes: Bcenmc03_2143 or Bcenmc03_3823 or Bcenmc03_4001 or Bcenmc03_4091

3. ATP:4-amino-2-methyl-5-phosphomethylpyrimidine phosphotransferase (MNXR55840_i), EC 2.7.4.7
   2-Methyl-4-amino-5-hydroxymethylpyrimidine diphosphate + ADP <-> ATP + 4-amino-2-methyl-5-phosphonatomethylpyrimidine(2-)  (intracellular)
   Genes: Bcenmc03_0832 or Bcenmc03_2060 or MetaCyc_GHD9_2111_MONOMER

4. ATP:4-amino-5-hydroxymethyl-2-methylpyrimidine 5-phosphotransferase (MNXR2985_i), EC 2.7.1.49
   H(+) + ADP + 4-amino-2-methyl-5-phosphonatomethylpyrimidine(2-) <-> ATP + 4-amino-5-hydroxymethyl-2-methylpyrimidine  (intracellular)
   Genes: Bcenmc03_0832 or Bcenmc03_2060 or MetaCyc_GHD9_2111_MONOMER

5. R03472 (MNXR15334_i)
   4-amino-5-hydroxymethyl-2-methylpyrimidine <-> 5-amino-1-(5-phosphonato-D-ribosyl)imidazol-3-ium  (intracellular)
   Genes: Bcenmc03_1195

6. 2-methyl-4-amino-5-hydroxymethylpyrimidine-diphosphate:4-methyl-5-(2-phosphoethyl)-thiazole 2-methyl-4-aminopyridine-5-methenyltransferase (MNXR55960_i), EC 2.5.1.3
   H(+) + 2-Methyl-4-amino-5-hydroxymethylpyrimidine diphosphate + 4-methyl-5-(2-phosphonatooxyethyl)thiazole(2-) <-> diphosphate(3-) + thiamine(1+) monophosphate(2-)  (intracellular)
   Genes: Bcenmc03_0392 or Bcenmc03_3677 or MetaCyc_GHD9_3754_MONOMER or MetaCyc_GHD9_407_MONOMER

7. ATP:thiamin-phosphate phosphotransferase (MNXR55959_i), EC 2.7.4.16
   ATP + thiamine(1+) monophosphate(2-) <-> ADP + Thiamine diphosphate  (intracellular)
   Genes: Bcenmc03_0598 or MetaCyc_GHD9_620_MONOMER

8. Thiamin diphosphate phosphohydrolase (MNXR55934_i), EC 3.6.1.15
   H2O + Thiamine diphosphate <-> H(+) + thiamine(1+) monophosphate(2-) + phosphate  (intracellular)
   Genes: Bcenmc03_0598

9. 1-Deoxy-D-xylulose-5-phosphate pyruvate-lyase (carboxylating) (MNXR1819_i), EC 2.2.1.7
   H(+) + pyruvate + D-glyceraldehyde 3-phosphate <-> CO(2) + 1-deoxy-D-xylulose 5-phosphate(2-)  (intracellular)
   Genes: Bcenmc03_3648 or MetaCyc_GHD9_3725_MONOMER

10. 2-(2-carboxy-4-methylthiazol-5-yl)ethyl phosphate isomerase (MNXR19154_i), EC 5.3.99.10
   2-(2-carboxy-4-methylthiazol-5-yl)ethyl phosphate <-> (R,Z)- 2-(2-carboxy-4-methylthiazol-5(2H)-ylidene)ethyl phosphate  (intracellular)

11. ATP:4-methyl-5-(2-hydroxyethyl)-thiazole 2-phosphotransferase (MNXR2946_i), EC 2.7.1.50
   H(+) + ADP + 4-methyl-5-(2-phosphonatooxyethyl)thiazole(2-) <-> ATP + 5-(2-hydroxyethyl)-4-methylthiazole  (intracellular)
   Genes: MetaCyc_GHD9_407_MONOMER